One subsystem of lane121s003971_bin.1.s (franciscozorrilla/soil_auxo), a genome-scale metabolic model of an organism or community that the file does not name: 5 reactions and 1 gene.
The model file names no subsystems; reactions are grouped by the subsystem or pathway that their identifiers have in BiGG, VMH, KEGG or MetaCyc, so a group may be only a fragment of its pathway.

reaction | equation | compartment | EC | gene rule | PMID
4 hydroxyphenylacetate 3 monooxygenase FADH2 | 4-Hydroxyphenylacetate + Flavin adenine dinucleotide reduced + O2 => 3-4-Dihydroxyphenylacetate + Flavin adenine dinucleotide oxidized + H2O | cytosol | 1.14.14.9 | - | -
3 4 dihydroxyphenylacetate 2 3 dioxygenase | 3-4-Dihydroxyphenylacetate + O2 => 2-Hydroxy-5-carboxymethylmuconate-Semialdehyde + H+ | cytosol | 1.13.11.15 | - | -
4 carboxy 2 hydroxymuconate 6 semialdehyde dehydrogenase | 2-Hydroxy-5-carboxymethylmuconate-Semialdehyde + H2O + Nicotinamide adenine dinucleotide => 5-Carboxymethyl-2-hydroxymuconate + 2 H+ + Nicotinamide adenine dinucleotide - reduced | cytosol | 1.1.1.312, 1.2.1.60 | - | -
5 carboxymethyl 2 hydroxymuconate delta isomerase | 5-Carboxymethyl-2-hydroxymuconate => 5-Carboxy-2-oxohept-3-enedioate | cytosol | 5.3.3.10 | - | -
5 carboxy 2 oxohept 3 enedioate decarboxylation | 5-Carboxy-2-oxohept-3-enedioate + H+ => 2-Hydroxyhepta-2-4-dienedioate + CO2 | cytosol | - | NODE_2_length_1518972_cov_103_605725_15 | -

Subsystem: 4 hydroxyphenylacetate catabolism